Porphyrin and chlorophyll metabolism in an organism or community that the file does not name
Subsystem of TBepi4163 (celawson87/reverseEcology), a genome-scale metabolic model of an organism or community that the file does not name. It holds 7 reactions and 9 genes.
The model file names no subsystems; reactions are grouped by the subsystem or pathway that their identifiers have in BiGG, VMH, KEGG or MetaCyc, so a group may be only a fragment of its pathway.

1. Uroporphyrinogen I carboxy-lyase, EC 4.1.1.37
   4 H+ + UroporphyrinogenI <=> 4 CO2 + CoproporphyrinogenI  (cytosol)
   Genes: TBepi4163_CDS_1635

2. (S)-4-Amino-5-oxopentanoate 4,5-aminomutase, EC 5.4.3.8
   5-Aminolevulinate <=> L-Glutamate1-semialdehyde  (cytosol)
   Genes: TBepi4163_CDS_1486 or TBepi4163_CDS_1742 or TBepi4163_CDS_1920

3. L-glutamate-semialdehyde: NADP+, EC 1.2.1.70
   NADPH + H+ + L-Glutamyl-tRNA-Glu <=> NADP + L-Glutamate1-semialdehyde + tRNA-Glu  (cytosol)
   Genes: TBepi4163_CDS_1887

4. Uroporphyrinogen-III carboxy-lyase, EC 4.1.1.37
   4 H+ + UroporphyrinogenIII <=> 4 CO2 + CoproporphyrinogenIII  (cytosol)
   Genes: TBepi4163_CDS_1635

5. Coproporphyrinogen:oxygen oxidoreductase(decarboxylating), EC 1.3.3.3
   O2 + 2 H+ + CoproporphyrinogenIII <=> 2 H2O + 2 CO2 + ProtoporphyrinogenIX  (cytosol)
   Genes: TBepi4163_CDS_1513

6. Porphobilinogen ammonia-lyase (polymerizing), EC 2.5.1.61, 4.3.1.8
   H2O + 4 Porphobilinogen => 4 NH3 + Hydroxymethylbilane  (cytosol)
   Genes: TBepi4163_CDS_1886

7. Protoporphyrin ferro-lyase, EC 4.99.1.1
   Protoporphyrin + Fe2+ <=> Heme + 2 H+  (cytosol)
   Genes: TBepi4163_CDS_1663 or TBepi4163_CDS_1634